Organism: Bos taurus
Category: Metabolic

## Summary
A triglyceride (TG, triacylglycerol, TAG, or triacylglyceride) is an ester derived from glycerol and three fatty acids. Triglycerides are the main constituents of body fat in humans and other animals, as well as vegetable fat. They are also present in the blood to enable the bidirectional transference of adipose fat and blood glucose from the liver, and are a major component of human skin oils (Wikipedia). De novo biosynthesis of triglycerides is also known as the phosphatidic acid pathway, and it is mainly associated with the liver and adipose tissue. All membrane-localized enzymes are coloured dark green in the image. First, dihydroxyacetone phosphate (or glycerone phosphate) from glycolysis is used by the cytosolic enzyme glycerol-3-phosphate dehydrogenase [NAD(+)] to synthesize sn-glycerol 3-phosphate. Second, the mitochondrial outer membrane enzyme glycerol-3-phosphate acyltransferase esterifies an acyl-group to the sn-1 position of sn-glycerol 3-phosphate to form 1-acyl-sn-glycerol 3-phosphate (lysophosphatidic acid or LPA). The next three steps are localized to the endoplasmic reticulum membrane. The enzyme 1-acyl-sn-glycerol-3-phosphate acyltransferase converts LPA into phosphatidic acid (1,2-diacyl-sn-glycerol 3-phosphate) by esterifying an acyl-group to the sn-2 position of the glycerol backbone. Next, magnesium-dependent phosphatidate phosphatase catalyzes the conversion of phosphatidic acid into diacylglycerol. Last, the enzyme diacylglycerol O-acyltransferase synthesizes triacylglycerol from diacylglycerol and a fatty acyl-CoA.

## Steps
1. NADH + Dihydroxyacetone phosphate + Hydrogen Ion => NAD + Glycerol 3-phosphate; catalyst: Glycerol-3-phosphate dehydrogenase [NAD(+)], cytoplasmic (GPD1)
2. Stearoyl-CoA + Glycerol 3-phosphate => Coenzyme A + LPA(18:0/0:0); catalyst: Dihydroxyacetone phosphate acyltransferase (GNPAT)
3. Transport: LPA(18:0/0:0) [Mitochondrial Outer Membrane] => LPA(18:0/0:0) [Endoplasmic Reticulum Membrane]
4. LPA(18:0/0:0) + cis-Vaccenoyl-CoA => Coenzyme A + PA(18:0/18:1(11Z)); catalyst: 1-acyl-sn-glycerol-3-phosphate acyltransferase alpha (AGPAT1)
5. Water + PA(18:0/18:1(11Z)) => DG(18:0/18:1(11Z)/0:0) + Phosphate; catalyst: Lipin 1 (LPIN1)
6. DG(18:0/18:1(11Z)/0:0) + alpha-Linolenoyl-CoA => Coenzyme A + TG(18:0/18:1(11Z)/18:3(9Z,12Z,15Z)); catalyst: Diacylglycerol O-acyltransferase 1 (DGAT1)

## Linked pathways
Glycolysis via Dihydroxyacetone phosphate

## Proteins
Glycerol-3-phosphate dehydrogenase [NAD(+)], cytoplasmic (GPD1, Q5EA88); Dihydroxyacetone phosphate acyltransferase (GNPAT, A4IF87); Lipin 1 (LPIN1, E1BPE8); Diacylglycerol O-acyltransferase 1 (DGAT1, Q8MK44); 1-acyl-sn-glycerol-3-phosphate acyltransferase alpha (AGPAT1, Q95JH2)

## Metabolites
Coenzyme A; DG(18:0/18:1(11Z)/0:0); Dihydroxyacetone phosphate; Glycerol 3-phosphate; Hydrogen Ion; LPA(18:0/0:0); NAD; NADH; PA(18:0/18:1(11Z)); Phosphate; Stearoyl-CoA; TG(18:0/18:1(11Z)/18:3(9Z,12Z,15Z)); Water; alpha-Linolenoyl-CoA; cis-Vaccenoyl-CoA

Pathway: De Novo Triacylglycerol Biosynthesis TG(18:0/18:1(11Z)/18:3(9Z,12Z,15Z)) (SMP0074575, PW075591)